# Phospholipid Biosynthesis CL(14:0/16:1(9Z)/16:1(9Z)/24:1(11Z)) (PW758435)

Organism: Escherichia coli
Category: Metabolic

## Summary
Phospholipids are membrane components in E. coli. The major phospholipids of E. coli are phosphatidylethanolamine, phosphatidylglycerol and cardiolipin. All phospholipids contain sn-glycerol-3-phosphate esterified with fatty acids at the sn-1 and sn-2 positions. The reaction starts from a glycerone phosphate (dihydroxyacetone phosphate) produced in glycolysis. The glycerone phosphate is transformed to a sn-glycerol 3-phosphate (glycerol 3 phosphate) by NADPH driven glycerol-3-phosphate dehydrogenase. Sn-glycerol 3-phosphate is transformed to a 1-acyl-sn-glycerol 3-phosphate(1-oleyl-2-lyso-phosphatidate , 1-palmitoylglycerol 3-phosphate , 1-stearoyl-sn-glycerol 3-phosphate). This can be achieve by a sn-glycerol-3-phosphate 1-0-acyltransferase that interacts either with a long-chain acyl-CoA or with an acyl-[acp]. The 1-acyl-sn-glycerol 3-phosphate is transformed into a 1,2-diacyl-sn-glycerol 3-phosphate through a 1-acylglycerol-3-phosphate O-acyltransferase. This compound is then converted into a CPD-diacylglycerol through a CTP (phosphatidate cytididyltransferase. CPD-diacylglycerol can be transformed either to a L-1-phosphatidylserine or a L-1-phosphatidylglycerol-phosphate through a phosphatidylserine synthase or a phosphatidylglycerophosphate synthase respectively. The L-1-phosphatidylserine transforms into L-1-phosphatidylethanolamine through a phosphatidylserine decarboxylase, o the other hand L-1-phosphatidylglycerol-phosphate gets transformed into a L-1-phosphatidyl-glycerol through a phosphatidylglycerophosphatase. These 2 products combines produce a cardiolipin and a ethanolamine. The L-1 phosphatidyl-glycerol can also interact with cardiolipin synthase resulting in a glycerol and a cardiolipin.

## References
PMID 26443744